A KEGG organism pathway
Organism: Methanosarcina sp. MTP4 (Prokaryotes > Archaea > Methanobacteriota > Methanosarcina)
Derived from the reference map by orthology, which does not show that the pathway is active here.

Reaction sequence 1 (genes listed for only part of it):
1) L-Aspartate => 4-Phospho-L-aspartate. ATP + L-Aspartate <=> ADP + 4-Phospho-L-aspartate (R00480, EC 2.7.2.4). Catalysed by aspartate kinase: MSMTP_3140.
2) 4-Phospho-L-aspartate => L-Aspartate 4-semialdehyde. L-Aspartate 4-semialdehyde + Orthophosphate + NADP+ <=> 4-Phospho-L-aspartate + NADPH + H+ (R02291, EC 1.2.1.11). Catalysed by aspartate-semialdehyde dehydrogenase: MSMTP_2950.
3) L-Aspartate 4-semialdehyde <=> L-Homoserine. L-Homoserine + NAD+ <=> L-Aspartate 4-semialdehyde + NADH + H+ (R01773, EC 1.1.1.3). Catalysed by homoserine dehydrogenase: MSMTP_0784. Alternatively: L-Homoserine + NADP+ <=> L-Aspartate 4-semialdehyde + NADPH + H+ (R01775, EC 1.1.1.3). Catalysed by homoserine dehydrogenase: MSMTP_0784.
4) L-Homoserine => O-Phospho-L-homoserine. Reaction R01771. No gene is listed for this step.
5) O-Phospho-L-homoserine => L-Threonine. O-Phospho-L-homoserine + H2O <=> L-Threonine + Orthophosphate (R01466, EC 4.2.3.1). Catalysed by threonine synthase: MSMTP_1041.

Reaction sequence 2 (genes listed for only part of it):
1) 3-Phospho-D-glycerate <=> 3-Phosphonooxypyruvate. 3-Phospho-D-glycerate + NAD+ <=> 3-Phosphonooxypyruvate + NADH + H+ (R01513, EC 1.1.1.95). Catalysed by D-3-phosphoglycerate dehydrogenase / 2-oxoglutarate reductase: MSMTP_2874.
2) 3-Phosphonooxypyruvate <=> O-Phospho-L-serine. Reaction R04173. No gene is listed for this step.
3) O-Phospho-L-serine => L-Serine. O-Phospho-L-serine + H2O <=> L-Serine + Orthophosphate (R00582, EC 3.1.3.3). Catalysed by phosphoserine phosphatase: MSMTP_0226.

Further reactions:
- Glycine <=> L-Serine. 5,10-Methylenetetrahydrofolate + Glycine + H2O <=> Tetrahydrofolate + L-Serine (R00945, EC 2.1.2.1). Catalysed by glycine hydroxymethyltransferase: MSMTP_2360.
- Betaine aldehyde => Betaine. Betaine aldehyde + NAD+ + H2O <=> Betaine + NADH + 2 H+ (R02565, EC 1.2.1.8). Catalysed by betaine-aldehyde dehydrogenase: MSMTP_0514.
- Betaine aldehyde => Betaine. Betaine aldehyde + NADP+ + H2O <=> Betaine + NADPH + 2 H+ (R02566, EC 1.2.1.8). Catalysed by betaine-aldehyde dehydrogenase: MSMTP_0514.
- L-Serine <=> D-Serine (R00589, EC 5.1.1.10). Catalysed by amino-acid racemase: MSMTP_1214.
- L-Serine => L-Tryptophan. L-Serine + Indoleglycerol phosphate <=> L-Tryptophan + D-Glyceraldehyde 3-phosphate + H2O (R02722, EC 4.2.1.20). Catalysed by tryptophan synthase alpha chain: MSMTP_1536; tryptophan synthase beta chain: MSMTP_1537; tryptophan synthase beta chain: MSMTP_2343.
- 2-Phospho-D-glycerate <=> 3-Phospho-D-glycerate (R01518, EC 5.4.2.11, 5.4.2.12). Catalysed by 2,3-bisphosphoglycerate-dependent phosphoglycerate mutase: MSMTP_1900; 2,3-bisphosphoglycerate-independent phosphoglycerate mutase: MSMTP_0458; 2,3-bisphosphoglycerate-independent phosphoglycerate mutase: MSMTP_3139.

This pathway is Glycine, serine and threonine metabolism - Methanosarcina sp. MTP4.
KEGG pathway metm00260
Class: Metabolism > Amino acid metabolism

Serine is derived from 3-phospho-D-glycerate, an intermediate of glycolysis, and glycine is derived from serine. Threonine is an essential amino acid, which animals cannot synthesize. In bacteria and plants, threonine is derived from aspartate.
